Valine, leucine, and isoleucine metabolism in Salmonella enterica subsp enterica serovar Enteritidis str 639672 50
Subsystem of AGORA2 Salmonella enterica subsp enterica serovar Enteritidis str 639672 50, a genome-scale metabolic model of Salmonella enterica subsp enterica serovar Enteritidis str 639672 50, version 2.01. It holds 31 reactions and 33 genes.

1. acyl-CoA dehydrogenase (Isobutiryl-CoA), EC 1.3.8.1
   2 isobutyryl-CoA(4-) + O2 -> 2 2-Methylprop-2-enoyl-CoA + 2 H2O  (cytosol)
   Genes: SEEE7250_RS32755

2. 2-Methylpropanoyl-coa[c]:(acceptor) 2,3-oxidoreductase, EC 1.3.8.1, 1.3.8.7, 1.3.99.12
   FAD + isobutyryl-CoA(4-) <-> 2-Methylprop-2-enoyl-CoA + FADH2  (cytosol)
   Genes: SEEE7250_RS33360

3. dihydroxy-acid dehydratase (2,3-dihydroxy-3-methylbutanoate), EC 4.2.1.9
   (R)-2,3-Dihydroxy-3-methylbutanoate -> 3-methyl-2-oxobutanoate + H2O  (cytosol)
   Genes: 910419.3.2204.peg or 910419.3.2924.peg

4. 3-methyl-2-oxobutanoate synthase, EC 2.3.3.13, 4.1.3.12
   3-Carboxy-3-hydroxy-4-methylpentanoate + CoA + H+ <-> 3-methyl-2-oxobutanoate + Acetyl-CoA + H2O  (cytosol)
   Genes: 910419.3.751.peg

5. Valine Transaminase, EC 2.6.1.42, 2.6.1.6
   2-Oxoglutarate + L-valine <-> 3-methyl-2-oxobutanoate + L-glutamate  (cytosol)
   Genes: 910419.3.2925_18.peg

6. Valine-pyruvate aminotransferase, reversible, EC 2.6.1.66
   Pyruvate + L-valine <-> 3-methyl-2-oxobutanoate + L-alanine  (cytosol)
   Genes: 910419.3.2355.peg

7. Isoleucine Transaminase, EC 2.6.1.42
   2-Oxoglutarate + L-isoleucine <-> 3-methyl-2-oxopentanoate + L-glutamate  (cytosol)
   Genes: 910419.3.2925_18.peg

8. 2-oxoisovalerate dehydrogenase (acylating; 3-methyl-2-oxopentanoate), EC 1.2.1.25
   3-methyl-2-oxopentanoate + CoA + NAD+ -> 2-methylbutanoyl-CoA(4-) + CO2 + NADH  (cytosol)

9. (S)-2-methylbutanoyl-coa[c]:acceptor 2,3-oxidoreductase, EC 1.3.8.1, 1.3.8.7, 1.3.99.12
   2-methylbutanoyl-CoA(4-) + FAD <-> 2-methylcrotonoyl-CoA(4-) + FADH2  (cytosol)
   Genes: SEEE7250_RS33360

10. (S)-2-methylbutanoyl-CoA:oxygen 2,3-oxidoreductase, EC 1.3.8.1
   2 2-methylbutanoyl-CoA(4-) + O2 -> 2 2-methylcrotonoyl-CoA(4-) + 2 H2O  (cytosol)
   Genes: SEEE7250_RS32755

11. Leucine Transaminase, EC 2.6.1.42, 2.6.1.6, 2.6.1.67
   2-Oxoglutarate + L-leucine <-> 4-methyl-2-oxopentanoate + L-glutamate  (cytosol)
   Genes: 910419.3.2925_18.peg

12. 2-oxoisovalerate dehydrogenase (acylating; 4-methyl-2-oxopentaoate), EC 1.2.1.25
   4-methyl-2-oxopentanoate + CoA + NAD+ <-> CO2 + Isovaleryl-CoA + NADH  (cytosol)

13. 3 hydroxyisobutyrate dehydrogenase, EC 1.1.1.31
   3-hydroxy-2-methylpropanoate + NAD+ -> 2-methyl-3-oxopropanoate + H+ + NADH  (cytosol)
   Genes: SEEE7250_RS29010 or SEEE7250_RS37345

14. (2R,3S)-3-methylmalate:NAD+ oxidoreductase
   D-erythro-3-Methylmalate + NAD+ -> 2-Oxobutanoate + CO2 + NADH  (cytosol)
   Genes: 910419.3.752.peg

15. (S)-2-Aceto-2-hydroxybutanoate pyruvate-lyase (carboxylating), EC 2.2.1.6
   2-Oxobutanoate + Hydroxy ethyl Thiamin diphosphate <-> (S)-2-Aceto-2-hydroxybutanoate + Thiamine diphosphate  (cytosol)
   Genes: 910419.3.2926_7.peg or 910419.3.2927_6.peg or 910419.3.748_7.peg or 910419.3.749_6.peg or 910419.3.831_6.peg or 910419.3.832_7.peg

16. (S)-2-Aceto-2-hydroxybutanoate isomerase, EC 1.1.1.86, 5.4.99.3
   (S)-2-Aceto-2-hydroxybutanoate <-> (R)-3-Hydroxy-3-methyl-2-oxopentanoate  (cytosol)
   Genes: SEEE7250_RS37690

17. (R)-2,3-Dihydroxy-3-methylpentanoate:NADP+ oxidoreductase, EC 1.1.1.86
   (R)-2,3-Dihydroxy-3-methylpentanoate + NADP+ <-> (R)-3-Hydroxy-3-methyl-2-oxopentanoate + H+ + NADPH  (cytosol)
   Genes: SEEE7250_RS37690

18. ketol-acid reductoisomerase (2-Acetolactate), EC 1.1.1.86
   (S)-2-Aceto-2-hydroxybutanoate + H+ + NADPH <-> (R)-2,3-Dihydroxy-3-methylpentanoate + NADP+  (cytosol)
   Genes: 910419.3.2919.peg

19. Dihydroxy-acid dehydratase (2,3-dihydroxy-3-methylpentanoate), EC 4.2.1.9
   (R)-2,3-Dihydroxy-3-methylpentanoate -> 3-methyl-2-oxopentanoate + H2O  (cytosol)
   Genes: 910419.3.2204.peg or 910419.3.2924.peg

20. pyruvatethiamin diphosphate acetaldehydetransferase, EC 2.2.1.6
   H+ + Pyruvate + Thiamine diphosphate -> CO2 + Hydroxy ethyl Thiamin diphosphate  (cytosol)
   Genes: SEEE7250_RS29120 or ((SEEE7250_RS37730 or SEEE7250_RS27510 or SEEE7250_RS27890) and (SEEE7250_RS27505 or SEEE7250_RS37725 or SEEE7250_RS27895)) or SEEE7250_RS27320

21. 2-Acetolactate pyruvate-lyase (carboxylating), EC 2.2.1.6
   (S)-2-Acetolactate + Thiamine diphosphate <-> Hydroxy ethyl Thiamin diphosphate + Pyruvate  (cytosol)
   Genes: 910419.3.2926_7.peg or 910419.3.2927_6.peg or 910419.3.748_7.peg or 910419.3.749_6.peg or 910419.3.831_6.peg or 910419.3.832_7.peg

22. Lipoamide synthase, EC 1.2.4.1
   S-Acetyldihydrolipoamide + Thiamine diphosphate -> Hydroxy ethyl Thiamin diphosphate + lipoamide  (cytosol)
   Genes: SEEE7250_RS27320

23. 3-isopropylmalate dehydrogenase (EC 1.1.1.85)
   3-Carboxy-2-hydroxy-4-methylpentanoate + NAD+ <-> 3-Carboxy-4-methyl-2-oxopentanoate + H+ + NADH  (cytosol)
   Genes: 910419.3.752.peg

24. 2-Oxo-4-methyl-3-carboxypentanoate decarboxylation, EC 1.1.1.85
   3-Carboxy-4-methyl-2-oxopentanoate + H+ -> 4-methyl-2-oxopentanoate + CO2  (cytosol)

25. 3-isopropylmalate dehydratase, EC 4.2.1.33
   3-Carboxy-2-hydroxy-4-methylpentanoate <-> 2-Isopropylmaleate + H2O  (cytosol)
   Genes: 910419.3.1854_16.peg or 910419.3.1855_15.peg or 910419.3.753_15.peg or 910419.3.754_16.peg

26. 2-isopropylmalate hydratase, EC 4.2.1.33
   2-Isopropylmaleate + H2O <-> 3-Carboxy-3-hydroxy-4-methylpentanoate  (cytosol)
   Genes: 910419.3.1854_16.peg or 910419.3.1855_15.peg or 910419.3.753_15.peg or 910419.3.754_16.peg

27. ketol-acid reductoisomerase (2,3-dihydroxy-3-methylbutanoate), EC 1.1.1.86
   (R)-2,3-Dihydroxy-3-methylbutanoate + NADP+ <-> (S)-2-Acetolactate + H+ + NADPH  (cytosol)
   Genes: 910419.3.2919.peg

28. (S)-2-Acetolactate isomerase, EC 5.4.99.3, 1.1.1.86
   (S)-2-Acetolactate <-> 2-Oxo-3-hydroxyisovalerate  (cytosol)
   Genes: 910419.3.2919.peg

29. ketol-acid reductoisomerase (2,3-dihydroxy-3-methylbutanoate), EC 1.1.1.86
   (R)-2,3-Dihydroxy-3-methylbutanoate + NADP+ <-> 2-Oxo-3-hydroxyisovalerate + H+ + NADPH  (cytosol)
   Genes: 910419.3.2919.peg

30. 2-Methylacetyl-CoA thiolase, EC 2.3.1.16
   2-methylacetoacetyl-CoA(4-) + CoA -> Acetyl-CoA + Propanoyl-CoA  (cytosol)
   Genes: SEEE7250_RS37350 or SEEE7250_RS29015

31. methylmalonate-semialdehyde dehydrogenase (propanol), EC 1.2.1.27
   CoA + NAD+ + Propanal -> H+ + NADH + Propanoyl-CoA  (cytosol)
   Genes: SEEE7250_RS39100

Genes: SEEE7250_RS37690, SEEE7250_RS33360, 910419.3.751.peg, 910419.3.2926_7.peg, 910419.3.2927_6.peg, 910419.3.748_7.peg, 910419.3.749_6.peg, 910419.3.831_6.peg, 910419.3.832_7.peg, SEEE7250_RS29120, SEEE7250_RS37730, SEEE7250_RS27510, SEEE7250_RS27890, SEEE7250_RS27505, SEEE7250_RS37725, SEEE7250_RS27895, SEEE7250_RS27320, SEEE7250_RS32755, 910419.3.2919.peg, 910419.3.2204.peg, 910419.3.2924.peg, SEEE7250_RS29010, SEEE7250_RS37345, 910419.3.2925_18.peg, 910419.3.752.peg, 910419.3.1854_16.peg, 910419.3.1855_15.peg, 910419.3.753_15.peg, 910419.3.754_16.peg, SEEE7250_RS37350, SEEE7250_RS29015, SEEE7250_RS39100, 910419.3.2355.peg